One subsystem of AGORA2 Bacillus cereus VD118, a genome-scale metabolic model of Bacillus cereus VD118, version 2.01: 8 reactions and 13 genes.

1. Alanyl Aminopeptidase (Cys-Gly), EC 3.4.11.1, 3.4.11.2, 3.4.11.23, 3.4.13.-, 3.4.13.18
   L-cysteinylglycine + H2O -> L-cysteine + Glycine  (cytosol)
   Genes: (WP_016104347.1 or IIQ_RS27670 or IIQ_RS00285 or IIQ_RS08785) or IIQ_RS25725 or (IIQ_RS20460 or IIQ_RS22060) or IIQ_RS12735

2. Gamma-Glutamylcysteine Synthetase, EC 6.3.2.2
   ATP + L-cysteine + L-glutamate -> ADP + gamma-L-Glutamyl-L-cysteine + H+ + phosphate  (cytosol)

3. Glutathione Synthetase, EC 6.3.2.3
   ATP + gamma-L-Glutamyl-L-cysteine + Glycine -> ADP + Reduced glutathione + H+ + phosphate  (cytosol)

4. Glutathione: 15-HPETE oxidoreductase
   15(S)-HPETE(1-) + 2 Reduced glutathione <-> Oxidized glutathione + H2O + (15S)-15-Hydroxy-5,8,11-cis-13-trans-eicosatetraenoate  (cytosol)
   Genes: WP_016102133.1

5. Glutathione Peroxidase, EC 1.11.1.9
   2 Reduced glutathione + Hydrogen peroxide -> Oxidized glutathione + 2 H2O  (cytosol)
   Genes: WP_016102133.1 or WP_016102133.1

6. 5-Oxoproline Amidohydrolase (ATP-Hydrolysing) (Ir), EC 3.5.2.9
   5-oxoprolinate + ATP + 2 H2O -> ADP + L-glutamate + H+ + phosphate  (cytosol)
   Genes: IIQ_RS27715 or WP_016106742.1

7. Gamma-glutamyltransferase, EC 2.3.2.2
   L-cysteinylglycine + L-glutamate -> Reduced glutathione + H2O  (cytosol)

8. trypanothione:hydroperoxide oxidoreductase
   N1,N8-Bis(glutathionyl)spermidine + Hydroperoxide <-> H2O + ROH + Trypanothione disulfide  (cytosol)
   Genes: WP_002010353.1 or WP_002115711.1

Genes: WP_016104347.1, IIQ_RS27670, IIQ_RS00285, IIQ_RS08785, IIQ_RS25725, IIQ_RS20460, IIQ_RS22060, IIQ_RS12735, WP_016102133.1, IIQ_RS27715, WP_016106742.1, WP_002010353.1, WP_002115711.1

Subsystem: Glutathione metabolism